# De Novo Triacylglycerol Biosynthesis TG(20:0/i-20:0/i-20:0) (SMP0105720, PW106761)

Organism: Rattus norvegicus
Category: Metabolite Pathway / Metabolic

## Reactions and transport
1. NADH + Dihydroxyacetone phosphate + Hydrogen Ion => NAD + Glycerol 3-phosphate; catalyst: Glycerol-3-phosphate dehydrogenase [NAD(+)], cytoplasmic (Gpd1l)
2. Eicosanoyl-CoA + Glycerol 3-phosphate => Coenzyme A + LPA(20:0/0:0); catalyst: Glycerol-3-phosphate acyltransferase 2, mitochondrial (Gpat2)
3. Transport: LPA(20:0/0:0) [Mitochondrial Outer Membrane] => LPA(20:0/0:0) [Endoplasmic Reticulum Membrane]
4. LPA(20:0/0:0) + Isoeicosanoyl-CoA => Coenzyme A + PA(20:0/i-20:0); catalyst: 1-acylglycerol-3-phosphate O-acyltransferase 1
5. Water + PA(20:0/i-20:0) => DG(20:0/i-20:0/0:0) + Phosphate; catalyst: Lipin 2
6. Isoeicosanoyl-CoA + DG(20:0/i-20:0/0:0) => Coenzyme A + TG(20:0/i-20:0/i-20:0); catalyst: Diacylglycerol O-acyltransferase (Dgat1)

## Linked pathways
Glycolysis via Dihydroxyacetone phosphate

## Proteins
Glycerol-3-phosphate dehydrogenase [NAD(+)] (Gpd1l, D3ZAP9); Glycerol-3-phosphate acyltransferase 2, mitochondrial (Gpat2, D3ZI76); 1-acylglycerol-3-phosphate O-acyltransferase 1; Lipin 2; Diacylglycerol O-acyltransferase 1 (Dgat1, Q9ERM3)

## Metabolites
Coenzyme A; DG(20:0/i-20:0/0:0); Dihydroxyacetone phosphate; Eicosanoyl-CoA; Glycerol 3-phosphate; Hydrogen Ion; Isoeicosanoyl-CoA; LPA(20:0/0:0); NAD; NADH; PA(20:0/i-20:0); Phosphate; TG(20:0/i-20:0/i-20:0); Water

## Description
A triglyceride (TG, triacylglycerol, TAG, or triacylglyceride) is an ester derived from glycerol and three fatty acids. Triglycerides are the main constituents of body fat in humans and other animals, as well as vegetable fat. They are also present in the blood to enable the bidirectional transference of adipose fat and blood glucose from the liver, and are a major component of human skin oils (Wikipedia). De novo biosynthesis of triglycerides is also known as the phosphatidic acid pathway, and it is mainly associated with the liver and adipose tissue. All membrane-localized enzymes are coloured dark green in the image. First, dihydroxyacetone phosphate (or glycerone phosphate) from glycolysis is used by the cytosolic enzyme glycerol-3-phosphate dehydrogenase [NAD(+)] to synthesize sn-glycerol 3-phosphate. Second, the mitochondrial outer membrane enzyme glycerol-3-phosphate acyltransferase esterifies an acyl-group to the sn-1 position of sn-glycerol 3-phosphate to form 1-acyl-sn-glycerol 3-phosphate (lysophosphatidic acid or LPA). The next three steps are localized to the endoplasmic reticulum membrane. The enzyme 1-acyl-sn-glycerol-3-phosphate acyltransferase converts LPA into phosphatidic acid (1,2-diacyl-sn-glycerol 3-phosphate) by esterifying an acyl-group to the sn-2 position of the glycerol backbone. Next, magnesium-dependent phosphatidate phosphatase catalyzes the conversion of phosphatidic acid into diacylglycerol. Last, the enzyme diacylglycerol O-acyltransferase synthesizes triacylglycerol from diacylglycerol and a fatty acyl-CoA.

## References
PMID 15057822, PMID 22673903